HS (PaulineGHG/aucomana): lipid IVA biosynthesis (P. putida)
Organism: an organism or community that the file does not name
6 reactions and 6 genes.

reaction | equation | compartment | EC | gene rule | PMID
acyl-[acyl-carrier-protein]-UDP-N- acetylglucosamine O-acyltransferase | UDP-N-acetyl-α-D-glucosamine + a (3R)-3-hydroxydecanoyl-[acp] → UDP-3-O-[(3R)-3-hydroxydecanoyl]-N-acetyl-α-D-glucosamine + a soluble [acyl-carrier protein] | cytosol | - | CP000802_1_0184 | -
RXN-20788 | UDP-3-O-[(3R)-3-hydroxydecanoyl]-N-acetyl-α-D-glucosamine + H2O → UDP-3-O-(3-hydroxydecanoyl)-α-D-glucosamine + acetate | cytosol | - | CP000802_1_0102 | -
UDP-3-O-[3-hydroxymyristoyl] glucosamine N-acyltransferase | a (3R)-3-hydroxydodecanoyl-[acp] + UDP-3-O-(3-hydroxydecanoyl)-α-D-glucosamine → a soluble [acyl-carrier protein] + H+ + UDP-2-N-[(3R)-3-hydroxydodecanoyl]-3-O-[(3R)-3-hydroxydecanoyl]-α-D-glucosamine | cytosol | - | CP000802_1_0182 | -
lipid-A-disaccharide synthase | UDP-2-N-[(3R)-3-hydroxydodecanoyl]-3-O-[(3R)-3-hydroxydecanoyl]-α-D-glucosamine + lipid X (P. putida) → lipid A disaccharide (P. putida) + UDP + H+ | cytosol | - | CP000802_1_0185 | -
tetraacyldisaccharide 4'-kinase | lipid A disaccharide (P. putida) + ATP → lipid IVA (P. putida) + ADP + H+ | cytosol | - | CP000802_1_1018 | -
UDP-2,3-diacylglucosamine hydrolase | UDP-2-N-[(3R)-3-hydroxydodecanoyl]-3-O-[(3R)-3-hydroxydecanoyl]-α-D-glucosamine + H2O → 2 H+ + UMP + lipid X (P. putida) | cytosol | - | CP000802_1_0599 | -